BiGGr 562_46724: Metabolite Repair
Organism: Escherichia coli (genome 562.46724)
8 reactions and 2 genes.
The model file names no subsystems; reactions are grouped by the subsystem or pathway that their identifiers have in BiGG, VMH, KEGG or MetaCyc, so a group may be only a fragment of its pathway.

1. NADPHX dehydratase (NADPHXD)
   ADP(3-) + (S)-NADPHX(4-) -> adenosine 5'-monophosphate(2-) + hydron + NADPH(4-) + phosphate  (cytosol)
   Genes: DOCAPOMN_04891
   Rhea 32235

2. NADPH hydratase (NADPHHR)
   H2O + NADPH(4-) -> (R)-NADPHX(4-)  (cytosol)
   Genes: DOCAPOMN_02300
   Rhea 57368

3. NADPHX epimerase (NADPHXE)
   (R)-NADPHX(4-) <-> (S)-NADPHX(4-)  (cytosol)
   Genes: DOCAPOMN_04891
   Rhea 32227

4. NADPH hydratase (NADPHHS)
   H2O + NADPH(4-) -> (S)-NADPHX(4-)  (cytosol)
   Genes: DOCAPOMN_02300
   Rhea 57372

5. NADH hydratase (NADHHR)
   H2O + NADH(2-) -> (R)-NADHX(2-)  (cytosol)
   Genes: DOCAPOMN_02300
   Rhea 57360

6. NADHX epimerase (NADHXE)
   (S)-NADHX(2-) <-> (R)-NADHX(2-)  (cytosol)
   Genes: DOCAPOMN_04891
   Rhea 32215

7. NADHX dehydratase (NADHXD)
   ADP(3-) + (S)-NADHX(2-) -> adenosine 5'-monophosphate(2-) + hydron + NADH(2-) + phosphate  (cytosol)
   Genes: DOCAPOMN_04891
   Rhea 32223

8. NADH hydratase (NADHHS)
   H2O + NADH(2-) -> (S)-NADHX(2-)  (cytosol)
   Genes: DOCAPOMN_02300
   Rhea 57364

Genes: DOCAPOMN_04891, DOCAPOMN_02300